Membrane Lipid Metabolism in Escherichia coli str. K-12 substr. MG1655
Subsystem of EX_glcn_e10.0-EX_tyr__L_e15.0Context_Model (extrevaro/e-merlin), a genome-scale metabolic model of Escherichia coli str. K-12 substr. MG1655. It holds 35 reactions and 12 genes.
The model file names no subsystems; reactions are grouped by the subsystem or pathway that their identifiers have in BiGG, VMH, KEGG or MetaCyc, so a group may be only a fragment of its pathway.

reaction | equation | compartment | EC | gene rule | PMID
ACACT8r: Acetyl-CoA acyltransferase (hexadecanoyl-CoA), (r) | 3-Oxooctadecanoyl-CoA + CoA <-> Acetyl-CoA + Palmitoyl-CoA (n-C16:0CoA) | cytosol | - | fadI or fadA | -
ACACT1r: Acetyl-CoA C-acetyltransferase | 2 Acetyl-CoA <-> Acetoacetyl-CoA + CoA | cytosol | 2.3.1.9 | atoB or fadI or fadA | -
HACD1: 3-hydroxyacyl-CoA dehydrogenase (acetoacetyl-CoA) | Acetoacetyl-CoA + H+ + NADH <-> (S)-3-Hydroxybutanoyl-CoA + NAD+ | cytosol | 1.1.1.35 | fadJ or fadB | -
ECOAH1: 3-hydroxyacyl-CoA dehydratase (3-hydroxybutanoyl-CoA) | (S)-3-Hydroxybutanoyl-CoA <-> Crotonoyl-CoA + H2O | cytosol | 4.2.1.150, 4.2.1.17, 4.2.1.55 | fadJ or fadB | -
ACOAD1f: Acyl-CoA dehydrogenase (butanoyl-CoA) | Butanoyl-CoA + FAD <-> Crotonoyl-CoA + FADH2 | cytosol | 1.3.3.6, 1.3.8.1, 1.3.8.7 | fadE | -
ACACT2r: Acetyl-CoA C-acyltransferase (butanoyl-CoA) (r) | Acetyl-CoA + Butanoyl-CoA <-> 3-Oxohexanoyl-CoA + CoA | cytosol | 2.3.1.16, 2.3.1.9 | fadI or fadA | -
HACD2: 3-hydroxyacyl-CoA dehydrogenase (3-oxohexanoyl-CoA) | 3-Oxohexanoyl-CoA + H+ + NADH <-> (S)-3-Hydroxyhexanoyl-CoA + NAD+ | cytosol | 1.1.1.211, 1.1.1.35 | fadJ or fadB | -
ECOAH2: 3-hydroxyacyl-CoA dehydratase (3-hydroxyhexanoyl-CoA) | (S)-3-Hydroxyhexanoyl-CoA <-> H2O + Trans-Hex-2-enoyl-CoA | cytosol | 4.2.1.17, 4.2.1.74 | fadJ or fadB | -
ACOAD2f: Acyl-CoA dehydrogenase (hexanoyl-CoA) | FAD + Hexanoyl-CoA (n-C6:0CoA) <-> FADH2 + Trans-Hex-2-enoyl-CoA | cytosol | 1.3.99.3 | fadE | -
ACACT3r: Acetyl-CoA C-acyltransferase (hexanoyl-CoA) (r) | Acetyl-CoA + Hexanoyl-CoA (n-C6:0CoA) <-> 3-Oxooctanoyl-CoA + CoA | cytosol | 2.3.1.9 | fadI or fadA | -
HACD3: 3-hydroxyacyl-CoA dehydrogenase (3-oxooctanoyl-CoA) | 3-Oxooctanoyl-CoA + H+ + NADH <-> (S)-3-Hydroxyoctanoyl-CoA + NAD+ | cytosol | 1.1.1.211, 1.1.1.35 | fadJ or fadB | -
ECOAH3: 3-hydroxyacyl-CoA dehydratase (3-hydroxyoctanoyl-CoA) | (S)-3-Hydroxyoctanoyl-CoA <-> H2O + Trans-Oct-2-enoyl-CoA | cytosol | 4.2.1.17, 4.2.1.74 | fadJ or fadB | -
ACOAD3f: Acyl-CoA dehydrogenase (octanoyl-CoA) | FAD + Octanoyl-CoA (n-C8:0CoA) <-> FADH2 + Trans-Oct-2-enoyl-CoA | cytosol | 1.3.3.6, 1.3.8.7, 1.3.8.8 | fadE | -
ACACT4r: Acetyl-CoA C-acyltransferase (octanoyl-CoA) (r) | Acetyl-CoA + Octanoyl-CoA (n-C8:0CoA) <-> 3-Oxodecanoyl-CoA + CoA | cytosol | 2.3.1.16, 2.3.1.9 | fadI or fadA | -
HACD4: 3-hydroxyacyl-CoA dehydrogenase (3-oxodecanoyl-CoA) | 3-Oxodecanoyl-CoA + H+ + NADH <-> (S)-3-Hydroxydecanoyl-CoA + NAD+ | cytosol | 1.1.1.211, 1.1.1.35 | fadJ or fadB | -
ECOAH4: 3-hydroxyacyl-CoA dehydratase (3-hydroxydecanoyl-CoA) | (S)-3-Hydroxydecanoyl-CoA <-> Trans-Dec-2-enoyl-CoA + H2O | cytosol | 4.2.1.17, 4.2.1.74 | fadJ or fadB | -
ACOAD4f: Acyl-CoA dehydrogenase (decanoyl-CoA) | Decanoyl-CoA (n-C10:0CoA) + FAD <-> Trans-Dec-2-enoyl-CoA + FADH2 | cytosol | 1.3.99.3 | fadE | -
ACACT5r: Acetyl-CoA C-acyltransferase (decanoyl-CoA) (r) | Acetyl-CoA + Decanoyl-CoA (n-C10:0CoA) <-> 3-Oxododecanoyl-CoA + CoA | cytosol | 2.3.1.9 | fadI or fadA | -
HACD5: 3-hydroxyacyl-CoA dehydrogenase (3-oxododecanoyl-CoA) | 3-Oxododecanoyl-CoA + H+ + NADH <-> (S)-3-Hydroxydodecanoyl-CoA + NAD+ | cytosol | 1.1.1.211, 1.1.1.35 | fadJ or fadB | -
ECOAH5: 3-hydroxyacyl-CoA dehydratase (3-hydroxydodecanoyl-CoA) | (S)-3-Hydroxydodecanoyl-CoA <-> Trans-Dodec-2-enoyl-CoA + H2O | cytosol | 4.2.1.17, 4.2.1.74 | fadJ or fadB | -
ACOAD5f: Acyl-CoA dehydrogenase (dodecanoyl-CoA) | Dodecanoyl-CoA (n-C12:0CoA) + FAD <-> Trans-Dodec-2-enoyl-CoA + FADH2 | cytosol | 1.3.3.6, 1.3.8.7, 1.3.8.8 | fadE | -
ACACT6r: Acetyl-CoA C-acyltransferase (dodecanoyl-CoA) (r) | Acetyl-CoA + Dodecanoyl-CoA (n-C12:0CoA) <-> 3-Oxotetradecanoyl-CoA + CoA | cytosol | 2.3.1.16, 2.3.1.9 | fadI or fadA | -
HACD6: 3-hydroxyacyl-CoA dehydrogenase (3-oxotetradecanoyl-CoA) | 3-Oxotetradecanoyl-CoA + H+ + NADH <-> (S)-3-Hydroxytetradecanoyl-CoA + NAD+ | cytosol | 1.1.1.211, 1.1.1.35 | fadJ or fadB | -
ECOAH6: 3-hydroxyacyl-CoA dehydratase (3-hydroxytetradecanoyl-CoA) | (S)-3-Hydroxytetradecanoyl-CoA <-> H2O + Trans-Tetradec-2-enoyl-CoA | cytosol | 4.2.1.17, 4.2.1.74 | fadJ or fadB | -
ACOAD6f: Acyl-CoA dehydrogenase (tetradecanoyl-CoA) | FAD + Tetradecanoyl-CoA (n-C14:0CoA) <-> FADH2 + Trans-Tetradec-2-enoyl-CoA | cytosol | 1.3.3.6, 1.3.8.7, 1.3.8.8 | fadE | -
ACACT7r: Acetyl-CoA C-acyltransferase (tetradecanoyl-CoA) (r) | Acetyl-CoA + Tetradecanoyl-CoA (n-C14:0CoA) <-> 3-Oxohexadecanoyl-CoA + CoA | cytosol | 2.3.1.155, 2.3.1.16, 2.3.1.9 | fadI or fadA | -
HACD7: 3-hydroxyacyl-CoA dehydrogenase (3-oxohexadecanoyl-CoA) | 3-Oxohexadecanoyl-CoA + H+ + NADH <-> (S)-3-Hydroxyhexadecanoyl-CoA + NAD+ | cytosol | 1.1.1.211, 1.1.1.35 | fadJ or fadB | -
ECOAH7: 3-hydroxyacyl-CoA dehydratase (3-hydroxyhexadecanoyl-CoA) | (S)-3-Hydroxyhexadecanoyl-CoA <-> H2O + Trans-Hexadec-2-enoyl-CoA | cytosol | 4.2.1.17, 4.2.1.74 | fadJ or fadB | -
ACOAD7f: Acyl-CoA dehydrogenase (hexadecanoyl-CoA) | FAD + Palmitoyl-CoA (n-C16:0CoA) <-> FADH2 + Trans-Hexadec-2-enoyl-CoA | cytosol | 1.3.3.6, 1.3.8.7, 1.3.8.8 | fadE | -
CTECOAI7: 3-cis-2-trans-enoyl-CoA isomerase | Hexadecenoyl-CoA (n-C16:1CoA) <-> Trans-Hexadec-2-enoyl-CoA | cytosol | 5.3.3.8 | fadB | -
ACCOAC: Acetyl-CoA carboxylase | Acetyl-CoA + ATP C10H12N5O13P3 + Bicarbonate -> ADP C10H12N5O10P2 + H+ + Malonyl CoA C24H33N7O19P3S + Phosphate | cytosol | 6.4.1.2 | accA and accD and accB and accC | -
MCOATA: Malonyl-CoA-ACP transacylase | Acyl carrier protein + Malonyl CoA C24H33N7O19P3S <-> CoA + Malonyl-[acyl-carrier protein] | cytosol | 2.3.1.-, 2.3.1.0, 2.3.1.39 | fabD and acpP | -
CTECOAI8: 3-cis-2-trans-enoyl-CoA isomerase | Octadecenoyl-CoA (n-C18:1CoA) <-> Trans-Octadec-2-enoyl-CoA | cytosol | 5.3.3.8 | fadB | -
ECOAH8: 3-hydroxyacyl-CoA dehydratase (3-hydroxyoctadecanoyl-CoA) | (S)-3-Hydroxyoctadecanoyl-CoA <-> H2O + Trans-Octadec-2-enoyl-CoA | cytosol | 4.2.1.134, 4.2.1.17 | fadJ or fadB | -
HACD8: 3-hydroxyacyl-CoA dehydrogenase (3-oxooctadecanoyl-CoA), peroxisomal | 3-Oxooctadecanoyl-CoA + H+ + NADH <-> (S)-3-Hydroxyoctadecanoyl-CoA + NAD+ | cytosol | 1.1.1.35 | fadJ or fadB | -

Genes: atoB, fadI, fadA, accA, accD, accB, accC, fadE, fadB, fadJ, fabD, acpP